One subsystem of AGORA2 Bacillus cereus VD115, a genome-scale metabolic model of Bacillus cereus VD115, version 2.01: 51 reactions and 97 genes.

reaction | equation | compartment | EC | gene rule | PMID
5-deoxyadenosine nuclosidase | 5-Deoxyadenosine + H2O -> 5-deoxyribose + Adenine | cytosol | - | - | -
acetylornithine transaminase | N(2)-acetyl-L-ornithine + 2-Oxoglutarate <-> 2-acetamido-5-oxopentanoate + L-glutamate | cytosol | 2.6.1.11 | 1053230.3.854_7.peg | -
glutamate 5-kinase | ATP + L-glutamate -> ADP + L-Glutamate 5-phosphate | cytosol | 2.7.2.11 | 1053230.3.2047.peg | -
Glutamate-5-semialdehyde dehydrogenase, reversible | L-Glutamate 5-phosphate + H+ + NADPH <-> L-Glutamate 5-semialdehyde + NADP+ + phosphate | cytosol | 1.2.1.41 | 1053230.3.2048.peg | -
ornithine transacetylase | N(2)-acetyl-L-ornithine + L-glutamate <-> N-acetyl-L-glutamate(2-) + Ornithine | cytosol | 2.3.1.35 | 1053230.3.2813_17.peg | -
acetylglutamate kinase | N-acetyl-L-glutamate(2-) + ATP -> N-acetyl-L-gamma-glutamyl phosphate(3-) + ADP | cytosol | 2.7.2.8 | 1053230.3.855_19_1.peg | -
L-Arginine:glycine amidinotransferase | 4-Aminobutanoate + L-arginine <-> 4-Guanidinobutanoate + Ornithine | cytosol | - | IIO_RS29740 or IIO_RS08555 | -
4-Guanidinobutanoate amidinohydrolase | 4-Guanidinobutanoate + H2O <-> 4-Aminobutanoate + Urea | cytosol | - | IIO_RS02215 | -
urease | H2O + 2 H+ + Urea -> CO2 + 2 Ammonium | cytosol | 3.5.1.5 | (IIO_RS07145 and IIO_RS07135 and IIO_RS07140) or ((IIO_RS07165 or WP_000654749.1) and (WP_000903407.1 or IIO_RS07155) and (WP_000582802.1 or IIO_RS07150) and (WP_000594925.1 or IIO_RS07160)) | -
ornithine cyclodeaminase | Ornithine -> Ammonium + L-proline | cytosol | 4.3.1.12 | 1053230.3.5895.peg | -
L-ProlineNADP+ 5-oxidoreductase | NADP+ + L-proline <-> 1-Pyrroline-5-carboxylate + 2 H+ + NADPH | cytosol | 1.5.1.2 | (IIO_RS09960 or IIO_RS27315 or WP_000027246.1 or WP_001041317.1 or WP_000956244.1 or IIO_RS04185) or IIO_RS03230 | -
L-Proline,2-oxoglutarate:oxygen oxidoreductase (4-hydroxylating) | 2-Oxoglutarate + O2 + L-proline -> trans-4-hydroxy-L-proline + CO2 + Succinate | cytosol | 1.14.11.2 | IIO_RS03695 | -
trans-4-Hydroxy-L-proline 2-epimerase | trans-4-hydroxy-L-proline <-> cis-4-Hydroxy-D-proline | cytosol | 5.1.1.8 | IIO_RS10760 | -
cis-4-Hydroxy-D-proline:oxygen oxidoreductase (deaminating) | cis-4-Hydroxy-D-proline + O2 -> 1-Pyrroline-4-hydroxy-2-carboxylate + Hydrogen peroxide + H+ | cytosol | 1.4.3.3 | IIO_RS10755 | -
1-Pyrroline-4-hydroxy-2-carboxylate aminohydrolase (decyclizing) | 1-Pyrroline-4-hydroxy-2-carboxylate + H2O + H+ <-> 2,5-Dioxopentanoate + Ammonium | cytosol | 3.5.4.22 | IIO_RS10770 or (IIO_RS04315 or IIO_RS08485) | -
Proline dehydrogenase (trans-4-Hydroxy-L-proline) | trans-4-hydroxy-L-proline + FAD <-> L-1-Pyrroline-3-hydroxy-5-carboxylate + FADH2 + H+ | cytosol | 1.5.99.8 | IIO_RS22720 | -
L-ProlineNAD+ 5-Oxidoreductase | NAD+ + L-proline -> 1-Pyrroline-5-carboxylate + 2 H+ + NADH | cytosol | 1.5.1.2, 1.5.99.8 | IIO_RS04185 or WP_000956244.1 or WP_001041317.1 or WP_000027246.1 or IIO_RS27315 or IIO_RS09960 | -
Proline Dehydrogenase | FAD + L-proline -> 1-Pyrroline-5-carboxylate + FADH2 + H+ | cytosol | 1.5.-.-, 1.5.99.8 | IIO_RS22720 | -
proline racemase | L-proline <-> D-proline | cytosol | 5.1.1.4 | (WP_000868661.1 or WP_001025528.1) or IIO_RS10760 | -
ornithine transaminase | 2-Oxoglutarate + Ornithine -> L-Glutamate 5-semialdehyde + L-glutamate | cytosol | 2.6.1.13 | IIO_RS19340 or WP_000616647.1 | -
Adenosylmethionine Decarboxylase | S-Adenosyl-L-methionine + H+ -> S-Adenosylmethioninamine + CO2 | cytosol | 4.1.1.50 | IIO_RS01825 or IIO_RS21860 | -
allophanate hydrolase | Allophanate + H2O + 3 H+ -> 2 CO2 + 2 Ammonium | cytosol | 3.5.1.54 | IIO_RS09570 and IIO_RS09565 | -
amidase | 4-Guanidinobutanamide + H2O -> 4-Guanidinobutanoate + Ammonium | cytosol | 3.5.1.4 | IIO_RS04695 | -
amidase | H2O + 2-Phenylacetamide -> Ammonium + phenylacetate | cytosol | 3.5.1.4 | IIO_RS04695 | -
amidase | Acetamide + H2O -> Acetate + Ammonium | cytosol | 3.5.1.4 | IIO_RS04695 | -
amidase | Acrylamide + H2O -> acrylate + Ammonium | cytosol | 3.5.1.4 | IIO_RS04695 | -
Arginine deiminase | L-arginine + H2O -> L-citrulline + Ammonium | cytosol | 3.5.3.6 | (WP_000682326.1 or IIO_RS26370) or (IIO_RS26370 or WP_000682326.1) | -
arginine decarboxylase | L-arginine + H+ -> agmatinium(2+) + CO2 | cytosol | 4.1.1.19 | IIO_RS05080 or WP_000084886.1 or WP_001072328.1 | -
Agmantine deiminase | agmatinium(2+) + H2O -> N-Carbamoylputrescine + Ammonium | cytosol | 3.5.3.12 | WP_001169634.1 or WP_000758194.1 or WP_001244198.1 | -
agmatinase | agmatinium(2+) + H2O -> Putrescine + Urea | cytosol | 3.5.3.11 | WP_001209829.1 or IIO_RS21015 | -
Spermidine:putrescine 4-aminobutyltransferase | Putrescine + Spermidine <-> trimethylenediaminium + Homospermidine | cytosol | - | (IIO_RS03595 or WP_000103906.1) or WP_000504771.1 | -
Putrescine:putrescine 4-aminobutyltransferase (ammonia-forming) | 2 Putrescine <-> Homospermidine + Ammonium | cytosol | - | WP_000103906.1 or IIO_RS03595 | -
Putrescine Transaminase | 2-Oxoglutarate + Putrescine -> 4-Aminobutanal + L-glutamate | cytosol | 2.6.1.29 | WP_000537092.1 or IIO_RS18285 | -
Carbamate kinase | ATP + CO2 + Ammonium <-> ADP + Carbamoyl phosphate + 2 H+ | cytosol | 2.7.2.2 | WP_000252341.1 or IIO_RS26355 | -
N-acetylornithine carbamoyltransferase | N(2)-acetyl-L-ornithine + Carbamoyl phosphate -> N-Acetyl-L-citrulline + phosphate | cytosol | 2.1.3.9 | WP_000068268.1 or IIO_RS08545 or IIO_RS06910 or WP_000019758.1 | -
Creatinine iminohydrolase | creatinine + H2O + H+ <-> N-Methylhydantoin + Ammonium | cytosol | - | IIO_RS08480 or IIO_RS04305 | -
L-Erythro-4-Hydroxyglutamate:2-Oxoglutarate Aminotransferase | 2-Oxoglutarate + erythro-4-hydroxy-L-glutamate(1-) -> 4-hydroxy-2-oxoglutarate(2-) + L-glutamate | cytosol | 2.6.1.1 | IIO_RS06440 or IIO_RS09705 or IIO_RS15380 or WP_000761566.1 or IIO_RS17345 | -
gamma-glutamyl-gamma aminobutyric acid dehydrogenase | gamma-glutamyl-gamma-butyraldehyde + H2O + NADP+ <-> gamma-glutamyl-gamma aminobutyric acid + 2 H+ + NADPH | cytosol | 1.2.1.- | IIO_RS12965 or WP_000414857.1 or IIO_RS06220 or WP_000037432.1 | -
gamma-glutamyl-gamma-aminobutyric acid hydrolase | gamma-glutamyl-gamma aminobutyric acid + H2O -> 4-Aminobutanoate + L-glutamate | cytosol | 3.5.1.94 | WP_002175497.1 | -
Gamma-glutamyl-gamma aminobutyric acid dehydrogenase, NAD | gamma-glutamyl-gamma-butyraldehyde + H2O + NAD+ <-> gamma-glutamyl-gamma aminobutyric acid + 2 H+ + NADH | cytosol | 1.2.1.- | IIO_RS12965 or IIO_RS06220 or WP_000037432.1 or WP_000414857.1 | -
Glutathionylspermidine synthetase | ATP + Reduced glutathione + Spermidine -> ADP + Glutathionylspermidine + H+ + phosphate | cytosol | 6.3.1.8 | WP_000084975.1 or WP_000287864.1 | -
S-Adenosyl-L-methionine:[myelin-basic-protein]-arginine N-omega methyltransferase | S-Adenosyl-L-methionine + [Myeline basic protein] L-arginine <-> S-Adenosyl-L-homocysteine + H+ + [Myeline basic protein] N(omega)-methyl-L-arginine | cytosol | - | WP_000649704.1 | -
methylthioadenosine nucleosidase | 5-Methylthioadenosine + H2O -> 5-Methylthio-D-ribose + Adenine | cytosol | 3.2.2.16 | (IIO_RS10595 or WP_000859246.1 or IIO_RS03010 or WP_002175707.1 or IIO_RS16150 or IIO_RS12260) and (IIO_RS12260 or IIO_RS16150 or WP_000794667.1 or IIO_RS03010 or IIO_RS10595) | -
5-methylthioribose kinase | 5-Methylthio-D-ribose + ATP -> 5-Methylthio-5-deoxy-D-ribose 1-phosphate + ADP + H+ | cytosol | 2.7.1.100 | (IIO_RS26500 or IIO_RS04700) or (WP_000033267.1 or WP_000542717.1) | -
5-Methylthioribose-1-Phosphate Isomerase | 5-Methylthio-5-deoxy-D-ribose 1-phosphate <-> 5-Methylthio-5-deoxy-D-ribulose 1-phosphate | cytosol | 5.3.1.23 | IIO_RS04705 or IIO_RS26495 | -
5-Methylthio-5-Deoxy-D-Ribulose 1-Phosphate Dehydratase | 5-Methylthio-5-deoxy-D-ribulose 1-phosphate -> 2,3-diketo-5-methylthio-1-phosphopentane + H2O | cytosol | 4.2.1.109 | IIO_RS04675 | -
Nitric Oxide Synthase (Intermediate Forming) | L-arginine + H+ + NADPH + O2 -> H2O + NADP+ + N-(omega)-Hydroxyarginine | cytosol | 1.14.13.39 | WP_000047640.1 or IIO_RS20640 | -
N-(omega)-Hydroxyarginine,NADPH:oxygen oxidoreductase (nitric-oxide-forming) | NADPH + 2 N-(omega)-Hydroxyarginine + 2 O2 -> 2 L-citrulline + 2 H2O + H+ + NADP+ + 2 Nitric oxide | cytosol | 1.14.13.165 | IIO_RS20640 or WP_000047640.1 | -
Succinylarginine dihydrolase | 2 H2O + 2 H+ + N2-Succinyl-L-arginine -> CO2 + 2 Ammonium + N2-Succinyl-L-ornithine | cytosol | 2.6.1.69 | IIO_RS26370 or WP_000682326.1 | -
Spermidine acetyltransferase | Acetyl-CoA + Spermidine -> N(1)-acetylspermidinium(2+) + CoA + H+ | cytosol | 2.3.1.57 | WP_000076833.1 or IIO_RS22390 | -
Spermidine acetyltransferase (N8) | Acetyl-CoA + Spermidine -> CoA + H+ + N(8)-acetylspermidinium(2+) | cytosol | 2.3.1.57, 2.6.1.29 | WP_000076833.1 or IIO_RS22390 | -

Subsystem: Arginine and proline metabolism